SRR9220367.asm1 (Gibbons-Lab/2021_microbiome_course_data): Fructose and mannose metabolism
Organism: an organism or community that the file does not name
5 reactions and 4 genes.
The model file names no subsystems; reactions are grouped by the subsystem or pathway that their identifiers have in BiGG, VMH, KEGG or MetaCyc, so a group may be only a fragment of its pathway.

1. A6PAG2
   ATP + Beta D-Galactose -> ADP + D-Galactose 6-phosphate + H+  (cytosol)

2. ABFPT2
   ATP + Beta-D-fructose -> ADP + D-Fructose 6-phosphate + H+  (cytosol)

3. D Fructose 1 phosphate D glyceraldehyde 3 phosphate lyase, EC 4.1.2.13
   D-Fructose 1-phosphate <-> Dihydroxyacetone phosphate + D-Glyceraldehyde  (cytosol)
   Genes: k141_15_28

4. Mannose 1 phosphate guanylyltransferase, EC 2.7.7.13
   GTP + H+ + D-Mannose 1-phosphate -> GDP-D-mannose + Diphosphate  (cytosol)
   Genes: k141_9_281

5. D sorbitol dehydrogenase  D fructose producing, EC 1.1.1.14, 1.1.1.15
   Nicotinamide adenine dinucleotide + D-Sorbitol -> D-Fructose + H+ + Nicotinamide adenine dinucleotide - reduced  (cytosol)
   Genes: k141_15_310 or k141_9_380